ASYNPD (opencobra/COBRA.papers): Histidine metabolism
Organism: Homo sapiens
3 reactions and 4 genes.

1. Histidine Decarboxylase, EC 4.1.1.28
   H+ + L-Histidine → CO2 + Histamine  (cytosol)
   Genes: DDC or HDC
   Evidence: PMID 14466899

2. S-Adenosyl-L-Methionine:Histamine N-Tele-Methyltransferase, EC 2.1.1.8
   S-Adenosyl-L-Methionine + Histamine → H+ + S-Adenosyl-L-Homocysteine + N(Tele)-Methylhistaminium  (cytosol)
   Genes: HNMT
   Evidence: PMID 7943261

3. Histidase, EC 4.3.1.3
   L-Histidine → Ammonium + Urocanate  (cytosol)
   Genes: HAL
   Evidence: PMID 8530107